aa_id (SysBioChalmers/nomenclature-toolbox): Amino sugar and nucleotide sugar metabolism
Organism: an organism or community that the file does not name
12 reactions and 12 genes.
The model file names no subsystems; reactions are grouped by the subsystem or pathway that their identifiers have in BiGG, VMH, KEGG or MetaCyc, so a group may be only a fragment of its pathway.

1. Acetyl-CoA:D-glucosamine-1-phosphate N-acetyltransferase, EC 2.3.1.157
   D-Glucosamine1-phosphate + Acetyl-CoA => H+ + CoA + N-Acetyl-D-glucosamine1-phosphate  (cytosol)
   Genes: (kb|g.84.peg.1703) and (kb|g.84.peg.1703)

2. UTP:N-acetyl-alpha-D-glucosamine-1-phosphate uridylyltransferase, EC 2.7.7.23
   N-Acetyl-D-glucosamine1-phosphate + UTP <=> PPi + UDP-N-acetylglucosamine  (cytosol)
   Genes: (kb|g.84.peg.1703) and (kb|g.84.peg.1703)

3. Phosphoenolpyruvate:UDP-N-acetyl-D-glucosamine, EC 2.5.1.7
   Phosphoenolpyruvate + UDP-N-acetylglucosamine <=> H+ + Phosphate + UDP-N-acetylglucosamine enolpyruvate  (cytosol)
   Genes: kb|g.84.peg.1203 or kb|g.84.peg.1854

4. UDP-N-acetylmuramate:NADP+ oxidoreductase, EC 1.1.1.158, 1.3.1.98
   NADP + UDP-MurNAc <=> H+ + NADPH + UDP-N-acetylglucosamine enolpyruvate  (cytosol)
   Genes: kb|g.84.peg.894

5. UDP-N-acetyl-D-glucosamine 4-epimerase, EC 5.1.3.2, 5.1.3.7
   UDP-N-acetylglucosamine <=> UDP-N-acetyl-D-galactosamine  (cytosol)
   Genes: kb|g.84.peg.2094

6. UDP-N-acetyl-D-glucosamine 2-epimerase, EC 3.2.1.183, 5.1.3.14
   H2O + UDP-N-acetylglucosamine => UDP + N-Acetyl-D-mannosamine  (cytosol)
   Genes: kb|g.84.peg.663

7. ATP:N-acyl-D-mannosamine 6-phosphotransferase, EC 2.7.1.60
   ATP + N-Acetyl-D-mannosamine <=> ADP + N-Acetylmannosamine 6-phosphate  (cytosol)
   Genes: kb|g.84.peg.177

8. UDP-N-acetyl-D-glucosamine 2-epimerase, EC 5.1.3.14
   UDP-N-acetylglucosamine <=> UDP-N-acetyl-D-mannosamine  (cytosol)
   Genes: kb|g.84.peg.663

9. D-Glucosamine 1-phosphate 1,6-phosphomutase, EC 5.4.2.10
   D-Glucosamine1-phosphate <=> D-Glucosamine phosphate  (cytosol)
   Genes: kb|g.84.peg.854 or kb|g.84.peg.490

10. D-Glucosamine-6-phosphate ketol-isomerase(deaminating), EC 3.5.99.6
   H2O + D-Glucosamine phosphate => D-fructose-6-phosphate + NH3  (cytosol)
   Genes: kb|g.84.peg.2072

11. N-Acetyl-D-glucosamine-6-phosphate amidohydrolase, EC 3.5.1.25
   H2O + N-Acetyl-D-glucosamine 6-phosphate <=> Acetate + D-Glucosamine phosphate  (cytosol)
   Genes: kb|g.84.peg.1552

12. Hexosaminidase, EC 3.2.1.52
   H2O + Chitobiose => 2 N-Acetyl-D-glucosamine  (cytosol)
   Genes: kb|g.84.peg.955

Genes: kb|g.84.peg.1703, kb|g.84.peg.1203, kb|g.84.peg.1854, kb|g.84.peg.2094, kb|g.84.peg.854, kb|g.84.peg.490, kb|g.84.peg.2072, kb|g.84.peg.663, kb|g.84.peg.955, kb|g.84.peg.1552, kb|g.84.peg.177, kb|g.84.peg.894